Cysteine and methionine metabolism in Lactiplantibacillus plantarum
Subsystem of Lactobacillus plantarum strain KP (Tjmoutinho/Lactobacillus), a genome-scale metabolic model of Lactiplantibacillus plantarum. It holds 18 reactions and 19 genes.
The model file names no subsystems; reactions are grouped by the subsystem or pathway that their identifiers have in BiGG, VMH, KEGG or MetaCyc, so a group may be only a fragment of its pathway.

1. acetyl-CoA:L-serine O-acetyltransferase, EC 2.3.1.30
   Acetyl-CoA + L-Serine → CoA + O-Acetyl-L-serine  (cytosol)
   Genes: 1590_._287_._peg_._469

2. Methylthioadenosine methylthioribohydrolase, EC 3.2.2.16, 3.2.2.9
   H2O + 5-Methylthioadenosine ⇌ Adenine + 5-Methylthio-D-ribose  (cytosol)
   Genes: 1590_._287_._peg_._2107 and 1590_._287_._peg_._2107

3. S-Adenosyl-L-homocysteine homocysteinylribohydrolase, EC 3.2.2.9
   H2O + S-Adenosyl-homocysteine ⇌ Adenine + S-Ribosylhomocysteine  (cytosol)
   Genes: 1590_._287_._peg_._2107 and 1590_._287_._peg_._2107

4. L-Cysteine hydrogen-sulfide-lyase (deaminating; pyruvate-forming), EC 4.1.99.1, 4.4.1.1, 4.4.1.28
   H2O + L-Cysteine → NH3 + Pyruvate + H+ + H2S  (cytosol)
   Genes: 1590_._287_._peg_._468

5. O4-succinyl-L-homoserine:hydrogen sulfide S-(3-amino-3-carboxypropyl)transferase, EC 2.5.1.-, 2.5.1.48
   H2S + O-Succinyl-L-homoserine → Succinate + Homocysteine  (cytosol)
   Genes: 1590_._287_._peg_._1677

6. S-Adenosyl-L-methionine:L-homocysteine S-methyltransferase, EC 2.1.1.10
   S-Adenosyl-L-methionine + Homocysteine → S-Adenosyl-homocysteine + L-Methionine + H+  (cytosol)
   Genes: 1590_._287_._peg_._2888

7. S-Adenosyl-L-homocysteine hydrolase, EC 3.3.1.1
   H2O + S-Adenosyl-homocysteine ⇌ Homocysteine + Adenosine  (cytosol)
   Genes: 1590_._287_._peg_._3497 or 1590_._287_._peg_._2495

8. 5-Methyltetrahydropteroyltri-L-glutamate:L-homocysteine S-methyltransferase, EC 2.1.1.14
   Homocysteine + 5-Methyltetrahydropteroyltri-L-glutamate ⇌ L-Methionine + Tetrahydropteroyltri-L-glutamate  (cytosol)
   Genes: 1590_._287_._peg_._2669 or 1590_._287_._peg_._2774

9. ATP:L-methionine S-adenosyltransferase, EC 2.5.1.6
   H2O + ATP + L-Methionine → Phosphate + PPi + S-Adenosyl-L-methionine + H+  (cytosol)
   Genes: 1590_._287_._peg_._2885

10. 2-keto-4-methylthiobutyrate transamination, EC 2.6.1.5, 2.6.1.57
   L-Glutamate + 4-methylthio 2-oxobutyrate ⇌ 2-Oxoglutarate + L-Methionine  (cytosol)
   Genes: 1590_._287_._peg_._389

11. 5-Methyltetrahydrofolate:L-homocysteine S-methyltransferase, EC 2.1.1.13
   Homocysteine + 5-Methyltetrahydrofolate → L-Methionine + Tetrahydrofolate  (cytosol)

12. O-acetyl-L-homoserine:hydrogen sulfide S-(3-amino-3-carboxypropyl)transferase, EC 2.5.1.49, 4.2.99.10
   H2S + O-Acetyl-L-homoserine → Acetate + Homocysteine  (cytosol)
   Genes: 1590_._287_._peg_._1677

13. O-Acetyl-L-homoserine succinate-lyase (adding cysteine), EC 2.5.1.48
   L-Cysteine + O-Acetyl-L-homoserine ⇌ Acetate + H+ + Cystathionine  (cytosol)
   Genes: 1590_._287_._peg_._1603

14. Acetyl-CoA:L-homoserine O-acetyltransferase, EC 2.3.1.31
   Acetyl-CoA + L-Homoserine → CoA + O-Acetyl-L-homoserine  (cytosol)
   Genes: 1590_._287_._peg_._236

15. O-acetyl-L-homoserine acetate-lyase (L-homocysteine forming)
   H2S2O3 + O-Acetyl-L-homoserine + trdrd → Acetate + H+ + Sulfite + Homocysteine + trdox  (cytosol)
   Genes: 1590_._287_._peg_._1677

16. 3-Mercaptolactate:NAD+ oxidoreductase, EC 1.1.1.27
   NAD + 3-Mercaptolactate ⇌ NADH + H+ + Mercaptopyruvate  (cytosol)
   Genes: 1590_._287_._peg_._1953 or 1590_._287_._peg_._226 or 1590_._287_._peg_._2930 or 1590_._287_._peg_._3123 or 1590_._287_._peg_._380

17. Succinyl-CoA:L-homoserine O-succinyltransferase, EC 2.3.1.46
   Succinyl-CoA + L-Homoserine → CoA + O-Succinyl-L-homoserine  (cytosol)
   Genes: 1590_._287_._peg_._1676

18. O-Succinyl-L-homoserine succinate-lyase (deaminating; 2-oxobutanoate-forming), EC 2.5.1.48, 4.3.1.-
   H2O + O-Succinyl-L-homoserine → NH3 + Succinate + H+ + 2-Oxobutyrate  (cytosol)
   Genes: 1590_._287_._peg_._1603

Genes: 1590_._287_._peg_._469, 1590_._287_._peg_._2107, 1590_._287_._peg_._2888, 1590_._287_._peg_._1677, 1590_._287_._peg_._2669, 1590_._287_._peg_._2774, 1590_._287_._peg_._468, 1590_._287_._peg_._2885, 1590_._287_._peg_._1603, 1590_._287_._peg_._236, 1590_._287_._peg_._1953, 1590_._287_._peg_._226, 1590_._287_._peg_._2930, 1590_._287_._peg_._3123, 1590_._287_._peg_._380, 1590_._287_._peg_._389, 1590_._287_._peg_._3497, 1590_._287_._peg_._2495, 1590_._287_._peg_._1676